939_or_mb1_mdr_rdr_dp_mb2_lib_bz_fix (JorgeAEP/JorgeEspejel_MasterThesis): Alternate Carbon, Ascorbate and Aldarate Metabolism
Organism: an organism or community that the file does not name
4 reactions and 2 genes.
The model file names no subsystems; reactions are grouped by the subsystem or pathway that their identifiers have in BiGG, VMH, KEGG or MetaCyc, so a group may be only a fragment of its pathway.

1. 2 5 diketo D gluconate reductase (DKGLCNR3)
   2,5-diketo-D-gluconate + H+ + Nicotinamide adenine dinucleotide phosphate - reduced -> 2-Dehydro-D-gluconate + Nicotinamide adenine dinucleotide phosphate  (cytosol)
   Genes: GFFONJ_01949

2. Ketoglutarate semialdehyde dehydrogenase (DOPDH)
   2 5 Dioxopentanoate + H2O + Nicotinamide adenine dinucleotide phosphate <-> 2-Oxoglutarate + 2 H+ + Nicotinamide adenine dinucleotide phosphate - reduced  (cytosol)

3. Galacturonate dehydrogenase (GALURDH)
   D-Galacturonate + H2O + Nicotinamide adenine dinucleotide <-> D-Galactarate + 2 H+ + Nicotinamide adenine dinucleotide - reduced  (cytosol)
   Genes: GFFONJ_02443

4. Glucoronate dehydrogenase (GLCURDH)
   D-Glucuronate + H2O + Nicotinamide adenine dinucleotide <-> D-Glucarate + 2 H+ + Nicotinamide adenine dinucleotide - reduced  (cytosol)
   Genes: GFFONJ_02443

Genes: GFFONJ_01949, GFFONJ_02443